A KEGG organism pathway
Organism: Granulosicoccus antarcticus (Prokaryotes > Bacteria > other Gammaproteobacteria > Granulosicoccus) (part 4 of 10)
The steps and any description are KEGG's general ones. This genome's genes are matched to them by orthology.

Reaction sequence 40
Step 1: GMP <=> Guanosine. GMP + H2O <=> Guanosine + Orthophosphate (R01227, EC 3.1.3.5). Catalysed by 5'-nucleotidase: nagD; 5'/3'-nucleotidase: surE; 5'-nucleotidase / UDP-sugar diphosphatase: yfkN_2.
Step 2: Guanosine <=> Guanine. Guanosine + Orthophosphate <=> Guanine + alpha-D-Ribose 1-phosphate (R02147, EC 2.4.2.1). Catalysed by purine-nucleoside/S-methyl-5'-thioadenosine phosphorylase / adenosine deaminase: yfiH.
Step 3: Guanine <=> Xanthine. Guanine + H2O <=> Xanthine + Ammonia (R01676, EC 3.5.4.3). Catalysed by guanine deaminase: guaD_1 (IMCC3135_04955), guaD_2 (IMCC3135_33760).
Step 4: Xanthine <=> Urate. Reaction R02103 (xdhA_2, hcrB, kdhB, pucD, yagT), as in step 7 of reaction sequence 23.

Reaction sequence 41
Step 1: Ectoine <=> N(alpha)-Acetyl-L-2,4-diaminobutyrate. Ectoine + H2O <=> N(alpha)-Acetyl-L-2,4-diaminobutyrate (R09800, EC 3.5.4.44). Catalysed by ectoine hydrolase: doeA_1 (IMCC3135_07185), doeA_2 (IMCC3135_09905).
Step 2: N(alpha)-Acetyl-L-2,4-diaminobutyrate <=> L-2,4-Diaminobutanoate. N(alpha)-Acetyl-L-2,4-diaminobutyrate + H2O <=> L-2,4-Diaminobutanoate + Acetate (R09801, EC 3.5.1.125). Catalysed by N2-acetyl-L-2,4-diaminobutanoate deacetylase: doeB_2 (IMCC3135_09910), doeB_4 (IMCC3135_32270).
Step 3: L-2,4-Diaminobutanoate <=> L-Aspartate 4-semialdehyde. L-Glutamate + L-Aspartate 4-semialdehyde <=> 2-Oxoglutarate + L-2,4-Diaminobutanoate (R06977, EC 2.6.1.76). Catalysed by L-2,4-diaminobutyrate transaminase: IMCC3135_09915.
Step 4: L-Aspartate 4-semialdehyde <=> L-Aspartate. L-Aspartate 4-semialdehyde + NAD+ + H2O <=> L-Aspartate + NADH + H+ (R09805, EC 1.2.1.-). Catalysed by aspartate-semialdehyde dehydrogenase: gabD_1 (IMCC3135_09845).

Reaction sequence 42
Step 1: Dimethylallyl diphosphate + Isopentenyl diphosphate <=> Geranyl diphosphate. Dimethylallyl diphosphate + Isopentenyl diphosphate <=> Diphosphate + Geranyl diphosphate (R01658, EC 2.5.1.1). Catalysed by geranylgeranyl diphosphate synthase, type II: ispA (IMCC3135_30095).
Step 2: Geranyl diphosphate + Isopentenyl diphosphate <=> trans,trans-Farnesyl diphosphate. Geranyl diphosphate + Isopentenyl diphosphate <=> Diphosphate + trans,trans-Farnesyl diphosphate (R02003, EC 2.5.1.10). Catalysed by geranylgeranyl diphosphate synthase, type II: ispA.
Step 3: trans,trans-Farnesyl diphosphate + Isopentenyl diphosphate <=> Geranylgeranyl diphosphate. trans,trans-Farnesyl diphosphate + Isopentenyl diphosphate <=> Diphosphate + Geranylgeranyl diphosphate (R02061, EC 2.5.1.29). Catalysed by geranylgeranyl diphosphate synthase, type II: ispA.

Reaction sequence 43
Step 1: L-Glutamate <=> L-Glutamyl 5-phosphate. ATP + L-Glutamate <=> ADP + L-Glutamyl 5-phosphate (R00239, EC 2.7.2.11). Catalysed by glutamate 5-kinase: proB (IMCC3135_01660).
Step 2: L-Glutamyl 5-phosphate <=> L-Glutamate 5-semialdehyde. L-Glutamate 5-semialdehyde + Orthophosphate + NADP+ <=> L-Glutamyl 5-phosphate + NADPH + H+ (R03313, EC 1.2.1.41). Catalysed by glutamate-5-semialdehyde dehydrogenase: proA_2 (IMCC3135_30405).
Step 3: L-Glutamate 5-semialdehyde <=> (S)-1-Pyrroline-5-carboxylate. L-Glutamate 5-semialdehyde <=> (S)-1-Pyrroline-5-carboxylate + H2O (R03314). Non-enzymatic.
Step 4: (S)-1-Pyrroline-5-carboxylate <=> L-Proline. L-Proline + NADP+ <=> (S)-1-Pyrroline-5-carboxylate + NADPH + H+ (R01251, EC 1.5.1.2). Catalysed by pyrroline-5-carboxylate reductase: proC (IMCC3135_05850).

Reaction sequence 44
Step 1: alpha-D-Glucose <=> alpha-D-Glucose 6-phosphate. ATP + alpha-D-Glucose <=> ADP + alpha-D-Glucose 6-phosphate (R01786, EC 2.7.1.2). Catalysed by glucokinase: glk (IMCC3135_11925).
Step 2: alpha-D-Glucose 6-phosphate <=> D-Glucose 1-phosphate. D-Glucose 1-phosphate <=> alpha-D-Glucose 6-phosphate (R00959, EC 5.4.2.2). Catalysed by phosphoglucomutase: pgm (IMCC3135_11175); phosphomannomutase / phosphoglucomutase: algC (IMCC3135_32945).
Step 3: D-Glucose 1-phosphate <=> UDP-glucose. Reaction R00289 (gtaB_2), as in step 1 of reaction sequence 38.

Reaction sequence 45
Step 1: Choline <=> Betaine aldehyde. Choline + Acceptor <=> Betaine aldehyde + Reduced acceptor (R01025, EC 1.1.99.1). Catalysed by choline dehydrogenase: betA (IMCC3135_26720).
Step 2: Betaine aldehyde <=> Betaine. Betaine aldehyde + NAD+ + H2O <=> Betaine + NADH + 2 H+ (R02565, EC 1.2.1.8). Catalysed by betaine-aldehyde dehydrogenase: betB_4 (IMCC3135_31335). Alternatively: Betaine aldehyde + NADP+ + H2O <=> Betaine + NADPH + 2 H+ (R02566, EC 1.2.1.8). Catalysed by betaine-aldehyde dehydrogenase: betB_4.

Reaction sequence 46
Step 1: Nitrate <=> Nitrite. Nitrite + Acceptor + H2O <=> Nitrate + Reduced acceptor (R00798, EC 1.7.99.-). Catalysed by nitrate reductase / nitrite oxidoreductase, alpha subunit: narZ (IMCC3135_17550); nitrate reductase / nitrite oxidoreductase, beta subunit: narH (IMCC3135_17555); assimilatory nitrate reductase catalytic subunit: nasA (IMCC3135_17990); nitrate reductase gamma subunit: narV (IMCC3135_17565).
Step 2: Nitrite <=> Ammonia. Ammonia + 3 NAD+ + 2 H2O <=> Nitrite + 3 NADH + 3 H+ (R00787, EC 1.7.1.4). Catalysed by nitrite reductase [NAD(P)H] small subunit: nasE (IMCC3135_17995); nitrite reductase [NAD(P)H] large subunit: nasD (IMCC3135_18000). Alternatively: Ammonia + 3 NADP+ + 2 H2O <=> Nitrite + 3 NADPH + 3 H+ (R00789, EC 1.7.1.4). Catalysed by nitrite reductase [NAD(P)H] small subunit: nasE; nitrite reductase [NAD(P)H] large subunit: nasD.

Reaction sequence 47
Step 1: Carbamoyl phosphate + L-Ornithine <=> L-Citrulline. Carbamoyl phosphate + L-Ornithine <=> Orthophosphate + L-Citrulline (R01398, EC 2.1.3.3). Catalysed by ornithine carbamoyltransferase: argF_1 (IMCC3135_10910), argF_2 (IMCC3135_15490), argF_3 (IMCC3135_31875).
Step 2: L-Citrulline + L-Aspartate <=> N-(L-Arginino)succinate. ATP + L-Citrulline + L-Aspartate <=> AMP + Diphosphate + N-(L-Arginino)succinate (R01954, EC 6.3.4.5). Catalysed by argininosuccinate synthase: argG (IMCC3135_26930).
Step 3: N-(L-Arginino)succinate <=> L-Arginine + Fumarate. N-(L-Arginino)succinate <=> Fumarate + L-Arginine (R01086, EC 4.3.2.1). Catalysed by argininosuccinate lyase: argH_1 (IMCC3135_00050), argH_2 (IMCC3135_27165).

Reaction sequence 48
Step 1: L-Serine <=> O-Acetyl-L-serine. L-Serine + Acetyl-CoA <=> O-Acetyl-L-serine + CoA (R00586, EC 2.3.1.30). Catalysed by serine O-acetyltransferase: cysE (IMCC3135_25640).
Step 2: O-Acetyl-L-serine + Hydrogen sulfide <=> L-Cysteine. O-Acetyl-L-serine + Hydrogen sulfide <=> L-Cysteine + Acetate (R00897, EC 2.5.1.47). Catalysed by cysteine synthase: dcsD (IMCC3135_14470).

Reaction sequence 49
Step 1: L-Glutamate <=> gamma-L-Glutamyl-L-cysteine. ATP + L-Glutamate + L-Cysteine <=> ADP + Orthophosphate + gamma-L-Glutamyl-L-cysteine (R00894, EC 6.3.2.2). Catalysed by glutamate---cysteine ligase: gshA (IMCC3135_24850).
Step 2: gamma-L-Glutamyl-L-cysteine <=> Glutathione. ATP + gamma-L-Glutamyl-L-cysteine + Glycine <=> ADP + Orthophosphate + Glutathione (R00497, EC 6.3.2.3). Catalysed by glutathione synthase: gshB (IMCC3135_06090).

Reaction sequence 50
Step 1: Acetyl-CoA <=> Acetyl phosphate. Acetyl-CoA + Orthophosphate <=> CoA + Acetyl phosphate (R00230, EC 2.3.1.8). Catalysed by phosphate acetyltransferase: pta_1 (IMCC3135_00605), eutD (IMCC3135_19985), pta_2 (IMCC3135_23490).
Step 2: Acetyl phosphate <=> Acetate. ATP + Acetate <=> ADP + Acetyl phosphate (R00315, EC 2.7.2.1). Catalysed by acetate kinase: pduW (IMCC3135_23495), ackA (IMCC3135_27330).

Reaction sequence 51 (genes listed for only part of it)
Step 1: Phosphatidate <=> CDP-diacylglycerol. CTP + Phosphatidate <=> Diphosphate + CDP-diacylglycerol (R01799, EC 2.7.7.41). Catalysed by phosphatidate cytidylyltransferase: cdsA_1 (IMCC3135_04940), cdsA_2 (IMCC3135_25505).
Step 2: CDP-diacylglycerol <=> Phosphatidylserine. Reaction R01800. No gene is listed for this step.
Step 3: Phosphatidylserine <=> Phosphatidylethanolamine. Phosphatidylserine <=> Phosphatidylethanolamine + CO2 (R02055, EC 4.1.1.65). Catalysed by phosphatidylserine decarboxylase: psd (IMCC3135_25945).

Reaction sequence 52
Step 1: L-Proline <=> (S)-1-Pyrroline-5-carboxylate. L-Proline + Quinone <=> (S)-1-Pyrroline-5-carboxylate + Hydroquinone (R01253, EC 1.5.5.2). Catalysed by RHH-type transcriptional regulator, proline utilization regulon repressor / proline dehydrogenase / delta 1-pyrroline-5-carboxylate dehydrogenase: putA_1 (IMCC3135_02445), putA_2 (IMCC3135_12345).
Step 2: (S)-1-Pyrroline-5-carboxylate <=> L-Glutamate 5-semialdehyde. L-Glutamate 5-semialdehyde <=> (S)-1-Pyrroline-5-carboxylate + H2O (R03314). Non-enzymatic.
Step 3: L-Glutamate 5-semialdehyde <=> L-Glutamate. L-Glutamate 5-semialdehyde + NADP+ + H2O <=> L-Glutamate + NADPH + H+ (R13148, EC 1.2.1.88). Catalysed by RHH-type transcriptional regulator, proline utilization regulon repressor / proline dehydrogenase / delta 1-pyrroline-5-carboxylate dehydrogenase: putA_1, putA_2.

Reaction sequence 53
Step 1: UDP-glucose <=> UDP-glucuronate. UDP-glucose + H2O + 2 NAD+ <=> UDP-glucuronate + 2 NADH + 2 H+ (R00286, EC 1.1.1.22). Catalysed by UDPglucose 6-dehydrogenase: rkpK (IMCC3135_22285).
Step 2: UDP-glucuronate <=> UDP-D-galacturonate (R01385, EC 5.1.3.6). Catalysed by UDP-glucuronate 4-epimerase: wbgU (IMCC3135_24575).

Reaction sequence 54
Step 1: UDP-N-acetyl-alpha-D-glucosamine <=> UDP-N-acetyl-D-mannosamine (R00420, EC 5.1.3.14). Catalysed by UDP-N-acetylglucosamine 2-epimerase (non-hydrolysing): wecB (IMCC3135_22235).
Step 2: UDP-N-acetyl-D-mannosamine <=> UDP-N-acetyl-D-mannosaminouronate. UDP-N-acetyl-D-mannosamine + 2 NAD+ + H2O <=> UDP-N-acetyl-D-mannosaminouronate + 2 NADH + 2 H+ (R03317, EC 1.1.1.336). Catalysed by UDP-N-acetyl-D-mannosaminuronic acid dehydrogenase: wecC (IMCC3135_22240).

Reaction sequence 55 (genes listed for only part of it)
Step 1: Uroporphyrinogen III <=> Precorrin 2. Reaction R03194 (cysG), as in step 6 of reaction sequence 15.
Step 2: Precorrin 2 <=> Precorrin 3A. S-Adenosyl-L-methionine + Precorrin 2 <=> S-Adenosyl-L-homocysteine + Precorrin 3A + H+ (R03948, EC 2.1.1.130). Catalysed by precorrin-2/cobalt-factor-2 C20-methyltransferase: cobI (IMCC3135_08940).
Step 3: Precorrin 3A <=> Precorrin 3B. Reaction R05217. No gene is listed for this step.
Step 4: Precorrin 3B <=> Precorrin 4. S-Adenosyl-L-methionine + Precorrin 3B <=> S-Adenosyl-L-homocysteine + Precorrin 4 (R05180, EC 2.1.1.131). Catalysed by precorrin-3B C17-methyltransferase / cobalt-factor III methyltransferase: cobJ (IMCC3135_08945).
Step 5: Precorrin 4 <=> Precorrin 5. S-Adenosyl-L-methionine + Precorrin 4 <=> S-Adenosyl-L-homocysteine + Precorrin 5 (R05181, EC 2.1.1.133). Catalysed by precorrin-4/cobalt-precorrin-4 C11-methyltransferase: cobM (IMCC3135_08965).
Step 6: Precorrin 5 <=> Precorrin 6X. Precorrin 6X + Acetate + S-Adenosyl-L-homocysteine <=> Precorrin 5 + S-Adenosyl-L-methionine + H2O (R05219, EC 2.1.1.152). Catalysed by precorrin-6A synthase: IMCC3135_08975.
Step 7: Precorrin 6X <=> Precorrin 6Y. Precorrin 6Y + NADP+ <=> Precorrin 6X + NADPH + H+ (R05150, EC 1.3.1.54). Catalysed by precorrin-6A/cobalt-precorrin-6A reductase: cobK (IMCC3135_08950).
Step 8: Precorrin 6Y <=> Precorrin 8X. 2 S-Adenosyl-L-methionine + Precorrin 6Y <=> 2 S-Adenosyl-L-homocysteine + Precorrin 8X + CO2 (R05149, EC 2.1.1.132). Catalysed by precorrin-6B C5,15-methyltransferase / cobalt-precorrin-6B C5,C15-methyltransferase: cobL (IMCC3135_08955).
Step 9: Precorrin 8X <=> Hydrogenobyrinate (R05177, EC 5.4.99.61). Catalysed by precorrin-8X/cobalt-precorrin-8 methylmutase: cobH (IMCC3135_08935).
Step 10: Hydrogenobyrinate <=> Hydrogenobyrinate a,c diamide. Hydrogenobyrinate + 2 L-Glutamine + 2 ATP + 2 H2O <=> Hydrogenobyrinate a,c diamide + 2 Orthophosphate + 2 L-Glutamate + 2 ADP (R05224, EC 6.3.5.9). Catalysed by cobyrinic acid a,c-diamide synthase: cobB_2 (IMCC3135_08970).
Step 11: Hydrogenobyrinate a,c diamide <=> Cob(II)yrinate a,c diamide. Hydrogenobyrinate a,c diamide + Cobalt ion + ATP + H2O <=> Cob(II)yrinate a,c diamide + Orthophosphate + ADP + H+ (R05227, EC 6.6.1.2). Catalysed by cobaltochelatase CobN: cobN (IMCC3135_08655); cobaltochelatase CobS: cobS_1 (IMCC3135_08080); cobaltochelatase CobT: cobT_1 (IMCC3135_08085), cobT_3 (IMCC3135_32695).

Reaction sequence 56 (genes listed for only part of it)
Step 1: Uroporphyrinogen III <=> Precorrin 2. Reaction R03194 (cysG), as in step 6 of reaction sequence 15.
Step 2: Precorrin 2 <=> Sirohydrochlorin. Reaction R03947 (cysG), as in step 7 of reaction sequence 15.
Step 3: Sirohydrochlorin <=> Cobalt-sirohydrochlorin. Reaction R05807. No gene is listed for this step.
Step 4: Cobalt-sirohydrochlorin <=> Cobalt-factor III. Cobalt-sirohydrochlorin + S-Adenosyl-L-methionine <=> Cobalt-factor III + S-Adenosyl-L-homocysteine (R05808, EC 2.1.1.151). Catalysed by precorrin-2/cobalt-factor-2 C20-methyltransferase: cobI.
Step 5: Cobalt-factor III <=> Cobalt-precorrin 4. S-Adenosyl-L-methionine + Cobalt-factor III + Reduced acceptor <=> S-Adenosyl-L-homocysteine + Cobalt-precorrin 4 + Acceptor (R11580, EC 2.1.1.272). Catalysed by precorrin-3B C17-methyltransferase / cobalt-factor III methyltransferase: cobJ.
Step 6: Cobalt-precorrin 4 <=> Cobalt-precorrin 5A. Cobalt-precorrin 4 + S-Adenosyl-L-methionine <=> Cobalt-precorrin 5A + S-Adenosyl-L-homocysteine (R05810, EC 2.1.1.271). Catalysed by precorrin-4/cobalt-precorrin-4 C11-methyltransferase: cobM.
Step 7: Cobalt-precorrin 5A <=> Cobalt-precorrin 5B. Reaction R07772. No gene is listed for this step.
Step 8: Cobalt-precorrin 5B <=> Cobalt-precorrin 6. Reaction R07773. No gene is listed for this step.
Step 9: Cobalt-precorrin 6 <=> Cobalt-dihydro-precorrin 6. Cobalt-precorrin 6 + NADH + H+ <=> Cobalt-dihydro-precorrin 6 + NAD+ (R05812, EC 1.3.1.106). Catalysed by precorrin-6A/cobalt-precorrin-6A reductase: cobK.
Step 10: Cobalt-dihydro-precorrin 6 <=> Cobalt-precorrin 7. Cobalt-dihydro-precorrin 6 + S-Adenosyl-L-methionine <=> Cobalt-precorrin 7 + S-Adenosyl-L-homocysteine + CO2 (R07774, EC 2.1.1.196). Catalysed by precorrin-6B C5,15-methyltransferase / cobalt-precorrin-6B C5,C15-methyltransferase: cobL.
Step 11: Cobalt-precorrin 7 <=> Cobalt-precorrin 8. Cobalt-precorrin 7 + S-Adenosyl-L-methionine <=> Cobalt-precorrin 8 + S-Adenosyl-L-homocysteine (R07775, EC 2.1.1.289). Catalysed by precorrin-6B C5,15-methyltransferase / cobalt-precorrin-6B C5,C15-methyltransferase: cobL.
Step 12: Cobalt-precorrin 8 <=> Cobyrinate (R05814, EC 5.4.99.60). Catalysed by precorrin-8X/cobalt-precorrin-8 methylmutase: cobH.
Step 13: Cobyrinate <=> Cob(II)yrinate a,c diamide. Cobyrinate + 2 L-Glutamine + 2 ATP + 2 H2O <=> Cob(II)yrinate a,c diamide + 2 L-Glutamate + 2 ADP + 2 Orthophosphate (R05815, EC 6.3.5.11). Catalysed by cobyrinic acid a,c-diamide synthase: cobB_2.

Reaction sequence 57 (genes listed for only part of it)
Step 1: UDP-N-acetyl-alpha-D-glucosamine <=> UDP-3-O-(3-hydroxytetradecanoyl)-N-acetylglucosamine. (3R)-3-Hydroxytetradecanoyl-[acyl-carrier protein] + UDP-N-acetyl-alpha-D-glucosamine <=> Acyl-carrier protein + UDP-3-O-(3-hydroxytetradecanoyl)-N-acetylglucosamine (R04567, EC 2.3.1.129). Catalysed by UDP-N-acetylglucosamine acyltransferase: lpxA (IMCC3135_25470).
Step 2: UDP-3-O-(3-hydroxytetradecanoyl)-N-acetylglucosamine <=> UDP-3-O-(3-hydroxytetradecanoyl)-D-glucosamine. UDP-3-O-(3-hydroxytetradecanoyl)-N-acetylglucosamine + H2O <=> UDP-3-O-(3-hydroxytetradecanoyl)-D-glucosamine + Acetate (R04587, EC 3.5.1.108). Catalysed by UDP-3-O-[3-hydroxymyristoyl] N-acetylglucosamine deacetylase: lpxC (IMCC3135_29150).
Step 3: UDP-3-O-(3-hydroxytetradecanoyl)-D-glucosamine <=> UDP-2,3-bis(3-hydroxytetradecanoyl)glucosamine. UDP-3-O-(3-hydroxytetradecanoyl)-D-glucosamine + (3R)-3-Hydroxytetradecanoyl-[acyl-carrier protein] <=> UDP-2,3-bis(3-hydroxytetradecanoyl)glucosamine + Acyl-carrier protein (R04550, EC 2.3.1.191). Catalysed by UDP-3-O-[3-hydroxymyristoyl] glucosamine N-acyltransferase: lpxD_2 (IMCC3135_25480).
Step 4: UDP-2,3-bis(3-hydroxytetradecanoyl)glucosamine <=> Lipid X. UDP-2,3-bis(3-hydroxytetradecanoyl)glucosamine + H2O <=> UMP + Lipid X (R04549, EC 3.6.1.54). Catalysed by UDP-2,3-diacylglucosamine hydrolase: lpxH (IMCC3135_21885).
Step 5: UDP-2,3-bis(3-hydroxytetradecanoyl)glucosamine + Lipid X <=> Lipid A disaccharide. UDP-2,3-bis(3-hydroxytetradecanoyl)glucosamine + Lipid X <=> UDP + Lipid A disaccharide (R04606, EC 2.4.1.182). Catalysed by lipid-A-disaccharide synthase: lpxB (IMCC3135_25465).
Step 6: Lipid A disaccharide <=> 2,3,2'3'-Tetrakis(3-hydroxytetradecanoyl)-D-glucosaminyl-1,6-beta-D-glucosamine 1,4'-bisphosphate. ATP + Lipid A disaccharide <=> ADP + 2,3,2'3'-Tetrakis(3-hydroxytetradecanoyl)-D-glucosaminyl-1,6-beta-D-glucosamine 1,4'-bisphosphate (R04657, EC 2.7.1.130). Catalysed by tetraacyldisaccharide 4'-kinase: lpxK (IMCC3135_24715).
Step 7: 2,3,2'3'-Tetrakis(3-hydroxytetradecanoyl)-D-glucosaminyl-1,6-beta-D-glucosamine 1,4'-bisphosphate <=> 3-Deoxy-D-manno-octulosonyl-lipid IV(A). 2,3,2'3'-Tetrakis(3-hydroxytetradecanoyl)-D-glucosaminyl-1,6-beta-D-glucosamine 1,4'-bisphosphate + CMP-3-deoxy-D-manno-octulosonate <=> 3-Deoxy-D-manno-octulosonyl-lipid IV(A) + CMP (R04658, EC 2.4.99.12). Catalysed by 3-deoxy-D-manno-octulosonic-acid transferase: waaA (IMCC3135_06865).
Step 8: 3-Deoxy-D-manno-octulosonyl-lipid IV(A) <=> KDO2-lipid IVA. 3-Deoxy-D-manno-octulosonyl-lipid IV(A) + CMP-3-deoxy-D-manno-octulosonate <=> KDO2-lipid IVA + CMP (R05074, EC 2.4.99.13). Catalysed by 3-deoxy-D-manno-octulosonic-acid transferase: waaA.
Step 9: KDO2-lipid IVA <=> Lauroyl-KDO2-lipid IV(A). Dodecanoyl-[acyl-carrier protein] + KDO2-lipid IVA <=> Lauroyl-KDO2-lipid IV(A) + Acyl-carrier protein (R05146, EC 2.3.1.241). Catalysed by Kdo2-lipid IVA lauroyltransferase/acyltransferase: lpxL_1 (IMCC3135_06870), lpxL_2 (IMCC3135_32180).
Step 10: Lauroyl-KDO2-lipid IV(A) <=> KDO2-lipid A. Reaction R05075. No gene is listed for this step.

Reaction sequence 58 (genes listed for only part of it)
Step 1: Cob(II)yrinate a,c diamide <=> Adenosyl cobyrinate a,c diamide. 2 ATP + 2 Cob(II)yrinate a,c diamide + [Reduced NADPH---hemoprotein reductase] <=> 2 Triphosphate + 2 Adenosyl cobyrinate a,c diamide + [Oxidized NADPH---hemoprotein reductase] (R12184, EC 2.5.1.17). Catalysed by cob(I)alamin adenosyltransferase: yvqK (IMCC3135_24805); cob(I)alamin adenosyltransferase: btuR (IMCC3135_08625).
Step 2: Adenosyl cobyrinate a,c diamide <=> Adenosyl cobyrinate hexaamide. Adenosyl cobyrinate a,c diamide + 4 L-Glutamine + 4 ATP + 4 H2O <=> Adenosyl cobyrinate hexaamide + 4 L-Glutamate + 4 Orthophosphate + 4 ADP (R05225, EC 6.3.5.10). Catalysed by adenosylcobyric acid synthase: cobQ (IMCC3135_06025).
Step 3: Adenosyl cobyrinate hexaamide <=> Adenosyl cobinamide. ATP + Adenosyl cobyrinate hexaamide + (R)-1-Aminopropan-2-ol <=> ADP + Orthophosphate + Adenosyl cobinamide (R07302, EC 6.3.1.10). Catalysed by adenosylcobinamide-phosphate synthase: cobD_2 (IMCC3135_08615).
Step 4: Adenosyl cobinamide <=> Adenosyl cobinamide phosphate. Adenosyl cobinamide + ATP <=> Adenosyl cobinamide phosphate + ADP (R05221, EC 2.7.1.156). Catalysed by adenosylcobinamide kinase / adenosylcobinamide-phosphate guanylyltransferase: cobP (IMCC3135_06220). Alternatively: Adenosyl cobinamide + GTP <=> Adenosyl cobinamide phosphate + GDP (R06558, EC 2.7.1.156). Catalysed by adenosylcobinamide kinase / adenosylcobinamide-phosphate guanylyltransferase: cobP.
Alternative to steps 3-4: Adenosyl cobyrinate hexaamide <=> Adenosyl cobinamide phosphate. Adenosyl cobyrinate hexaamide + D-1-Aminopropan-2-ol O-phosphate + ATP <=> Adenosyl cobinamide phosphate + ADP + Orthophosphate (R06529, EC 6.3.1.10). Catalysed by adenosylcobinamide-phosphate synthase: cobD_2.
Step 5: Adenosyl cobinamide phosphate <=> Adenosine-GDP-cobinamide. Adenosyl cobinamide phosphate + GTP <=> Adenosine-GDP-cobinamide + Diphosphate (R05222, EC 2.7.7.62). Catalysed by adenosylcobinamide kinase / adenosylcobinamide-phosphate guanylyltransferase: cobP.
Step 6: New starting compound: Dimethylbenzimidazole <=> N1-(5-Phospho-alpha-D-ribosyl)-5,6-dimethylbenzimidazole. Nicotinate D-ribonucleotide + Dimethylbenzimidazole <=> Nicotinate + N1-(5-Phospho-alpha-D-ribosyl)-5,6-dimethylbenzimidazole + H+ (R04148, EC 2.4.2.21). Catalysed by nicotinate-nucleotide--dimethylbenzimidazole phosphoribosyltransferase: cobT_2 (IMCC3135_25430).
Step 7: N1-(5-Phospho-alpha-D-ribosyl)-5,6-dimethylbenzimidazole <=> alpha-Ribazole. Reaction R04594. No gene is listed for this step.
Step 8: Adenosine-GDP-cobinamide + alpha-Ribazole <=> Cobamide coenzyme. Cobamide coenzyme + GMP <=> Adenosine-GDP-cobinamide + alpha-Ribazole (R05223, EC 2.7.8.26). Catalysed by adenosylcobinamide-GDP ribazoletransferase: cobS_2 (IMCC3135_25425).

Reaction sequence 59 (genes listed for only part of it)
Step 1: Acetyl-CoA <=> Pyruvate. Reaction R01196 or R10866. No gene is listed for this step.
Step 2: Pyruvate <=> Phosphoenolpyruvate. ATP + Pyruvate + H2O <=> AMP + Phosphoenolpyruvate + Orthophosphate (R00199, EC 2.7.9.2). Catalysed by pyruvate, water dikinase: ppsA (IMCC3135_21340).
Step 3: Phosphoenolpyruvate <=> Oxaloacetate. Reaction R00345. No gene is listed for this step.
Alternative to steps 2-3: Pyruvate <=> Oxaloacetate. ATP + Pyruvate + HCO3- <=> ADP + Orthophosphate + Oxaloacetate (R00344, EC 6.4.1.1). Catalysed by pyruvate carboxylase: cfiB (IMCC3135_13170).
Step 4: Oxaloacetate <=> (S)-Malate. Reaction R00342 (mdh_1), as in step 10 of reaction sequence 4.
Step 5: (S)-Malate <=> Fumarate. Reaction R01082 (fumB, fumC), as in step 9 of reaction sequence 4.
Step 6: Fumarate <=> Succinate. Reaction R02164 (sdhA, sdhB, sdhC, frdA, frdB, IMCC3135_13805), as in step 8 of reaction sequence 4.
Step 7: Succinate <=> Succinyl-CoA. Reaction R00405 (sucD, sucC), as in step 7 of reaction sequence 4.
Step 8: Succinyl-CoA <=> 2-Oxoglutarate. Reaction R01197. No gene is listed for this step.
Step 9: 2-Oxoglutarate <=> Isocitrate. Reaction R00267 (icd_1, icd_2), as in step 3 of reaction sequence 4.
Step 10: Isocitrate <=> cis-Aconitate. Reaction R01900 (acnB_1, acnB_2, acn), as in step 2 of reaction sequence 4.
Step 11: cis-Aconitate <=> Citrate. Reaction R01325 (acnB_1, acnB_2, acn), as in step 2 of reaction sequence 4.
Step 12: Citrate <=> (3S)-Citryl-CoA. Reaction R01322. No gene is listed for this step.
Step 13: (3S)-Citryl-CoA <=> Oxaloacetate + Acetyl-CoA. Reaction R00354. No gene is listed for this step.

Reaction sequence 60 (genes listed for only part of it)
Step 1: D-Ribulose 1,5-bisphosphate <=> 2-Phosphoglycolate + 3-Phospho-D-glycerate. Reaction R03140. No gene is listed for this step.
Step 2: 2-Phosphoglycolate <=> Glycolate. 2-Phosphoglycolate + H2O <=> Glycolate + Orthophosphate (R01334, EC 3.1.3.18). Catalysed by phosphoglycolate phosphatase: gph_1 (IMCC3135_04550).
Step 3: Glycolate + Oxygen <=> Glyoxylate + Hydrogen peroxide (R00475, EC 1.1.3.15). Catalysed by glycolate dehydrogenase FAD-linked subunit: IMCC3135_14385; glycolate dehydrogenase iron-sulfur subunit: lutA_3 (IMCC3135_14395).
Step 4: Hydrogen peroxide => Oxygen. 2 Hydrogen peroxide <=> Oxygen + 2 H2O (R00009, EC 1.11.1.6). Catalysed by catalase: katA (IMCC3135_17220).
Step 5: From the product of step 3: Glyoxylate + L-Glutamate <=> 2-Oxoglutarate + Glycine. Glycine + 2-Oxoglutarate <=> Glyoxylate + L-Glutamate (R00372, EC 2.6.1.44, 2.6.1.-). Catalysed by alanine-glyoxylate transaminase / serine-glyoxylate transaminase / serine-pyruvate transaminase: IMCC3135_03035, IMCC3135_14570; 2-aminoadipate transaminase: lysN_1 (IMCC3135_15100).
Alternative to step 5: Glyoxylate <=> Glycine. L-Alanine + Glyoxylate <=> Pyruvate + Glycine (R00369, EC 2.6.1.44, 2.6.1.-). Catalysed by alanine-glyoxylate transaminase / serine-glyoxylate transaminase / serine-pyruvate transaminase: IMCC3135_03035, IMCC3135_14570; 2-aminoadipate transaminase: lysN_1.
Step 6: Glycine <=> L-Serine. Reaction R00945 (glyA2_1, glyA2_2), as in step 1 of reaction sequence 30.
Step 7: L-Serine + Glyoxylate <=> Hydroxypyruvate + Glycine (R00588, EC 2.6.1.45). Catalysed by alanine-glyoxylate transaminase / serine-glyoxylate transaminase / serine-pyruvate transaminase: IMCC3135_03035, IMCC3135_14570.
Step 8: Hydroxypyruvate <=> D-Glycerate. D-Glycerate + NAD+ <=> Hydroxypyruvate + NADH + H+ (R01388, EC 1.1.1.29, 1.1.1.81). Catalysed by glycerate dehydrogenase: hprA (IMCC3135_21075); glyoxylate/hydroxypyruvate reductase: ghrA_1 (IMCC3135_08255), ghrA_2 (IMCC3135_09860), ghrA_3 (IMCC3135_15515). Alternatively: D-Glycerate + NADP+ <=> Hydroxypyruvate + NADPH + H+ (R01392, EC 1.1.1.79, 1.1.1.81). Catalysed by glyoxylate/hydroxypyruvate reductase: ghrA_1, ghrA_2, ghrA_3.
Step 9: D-Glycerate <=> 3-Phospho-D-glycerate. Reaction R01514. No gene is listed for this step.
Step 10: From the product of step 7: Glycine <=> Ammonia. Reaction R01221 (gcvP, lpdA_1, lpdA_2, lpd, gcvT, gcvH), as in step 4 of reaction sequence 33.

Reaction sequence 61 (genes listed for only part of it)
Step 1: Malonyl-[acyl-carrier protein] <=> Malonyl-[acp] methyl ester. S-Adenosyl-L-methionine + Malonyl-[acyl-carrier protein] <=> S-Adenosyl-L-homocysteine + Malonyl-[acp] methyl ester (R09543, EC 2.1.1.197). Catalysed by malonyl-CoA O-methyltransferase: bioC (IMCC3135_05165).
Step 2: Malonyl-[acp] methyl ester <=> 3-Ketoglutaryl-[acp] methyl ester. Malonyl-[acp] methyl ester + Malonyl-[acyl-carrier protein] <=> 3-Ketoglutaryl-[acp] methyl ester + CO2 + Acyl-carrier protein (R10115, EC 2.3.1.179, 2.3.1.41). Catalysed by 3-oxoacyl-[acyl-carrier-protein] synthase I: fabB_1, fabF_1, IMCC3135_33790, fabF_3; 3-oxoacyl-[acyl-carrier-protein] synthase II: fabF_2, fabB_2.
Step 3: 3-Ketoglutaryl-[acp] methyl ester <=> 3-Hydroxyglutaryl-[acp] methyl ester. 3-Ketoglutaryl-[acp] methyl ester + NADPH + H+ <=> 3-Hydroxyglutaryl-[acp] methyl ester + NADP+ (R10116, EC 1.1.1.100). Catalysed by 3-oxoacyl-[acyl-carrier protein] reductase: tsaC1_1, fabG_1, ped_1, fabG1_1, fabG2, fabG_2, ywfH, fabG_7, fabG_8.
Step 4: 3-Hydroxyglutaryl-[acp] methyl ester <=> Enoylglutaryl-[acp] methyl ester. 3-Hydroxyglutaryl-[acp] methyl ester <=> Enoylglutaryl-[acp] methyl ester + H2O (R10117, EC 4.2.1.59). Catalysed by 3-hydroxyacyl-[acyl-carrier-protein] dehydratase: fabZ.
Step 5: Enoylglutaryl-[acp] methyl ester <=> Glutaryl-[acp] methyl ester. Enoylglutaryl-[acp] methyl ester + NADPH + H+ <=> Glutaryl-[acp] methyl ester + NADP+ (R10118, EC 1.3.1.10). Catalysed by enoyl-[acyl-carrier protein] reductase I: fabI_1, fabI_2.
Step 6: Glutaryl-[acp] methyl ester <=> 3-Ketopimeloyl-[acp] methyl ester. Glutaryl-[acp] methyl ester + Malonyl-[acyl-carrier protein] <=> 3-Ketopimeloyl-[acp] methyl ester + CO2 + Acyl-carrier protein (R10119, EC 2.3.1.179, 2.3.1.41). Catalysed by 3-oxoacyl-[acyl-carrier-protein] synthase I: fabB_1, fabF_1, IMCC3135_33790, fabF_3; 3-oxoacyl-[acyl-carrier-protein] synthase II: fabF_2, fabB_2.
Step 7: 3-Ketopimeloyl-[acp] methyl ester <=> 3-Hydroxypimeloyl-[acp] methyl ester. 3-Ketopimeloyl-[acp] methyl ester + NADPH + H+ <=> 3-Hydroxypimeloyl-[acp] methyl ester + NADP+ (R10120, EC 1.1.1.100). Catalysed by 3-oxoacyl-[acyl-carrier protein] reductase: tsaC1_1, fabG_1, ped_1, fabG1_1, fabG2, fabG_2, ywfH, fabG_7, fabG_8.
Step 8: 3-Hydroxypimeloyl-[acp] methyl ester <=> Enoylpimeloyl-[acp] methyl ester. 3-Hydroxypimeloyl-[acp] methyl ester <=> Enoylpimeloyl-[acp] methyl ester + H2O (R10121, EC 4.2.1.59). Catalysed by 3-hydroxyacyl-[acyl-carrier-protein] dehydratase: fabZ.
Step 9: Enoylpimeloyl-[acp] methyl ester <=> Pimeloyl-[acyl-carrier protein] methyl ester. Enoylpimeloyl-[acp] methyl ester + NADPH + H+ <=> Pimeloyl-[acyl-carrier protein] methyl ester + NADP+ (R10122, EC 1.3.1.10). Catalysed by enoyl-[acyl-carrier protein] reductase I: fabI_1, fabI_2.
Step 10: Pimeloyl-[acyl-carrier protein] methyl ester <=> Pimeloyl-[acyl-carrier protein]. Reaction R09725. No gene is listed for this step.

Reaction sequence 62
Step 1: Phenylacetic acid <=> Phenylacetyl-CoA. ATP + Phenylacetic acid + CoA <=> AMP + Diphosphate + Phenylacetyl-CoA (R02539, EC 6.2.1.30). Catalysed by phenylacetate-CoA ligase: paaK (IMCC3135_33970).

Name of this pathway: Metabolic pathways - Granulosicoccus antarcticus
KEGG pathway gai01100
